One subsystem of AGORA2 Staphylococcus aureus subsp aureus CIG1176, a genome-scale metabolic model of Staphylococcus aureus subsp aureus CIG1176, version 2.01: 9 reactions and 6 genes.

1. 6-phospho-beta-galactosidase, EC 3.2.1.85
   Water + Lactose 6-phosphate <=> 6-Phospho-D-galactose + D-glucose  (cytosol)

2. 6-phospho-beta-galactosidase, EC 3.2.1.85
   Water + Lactose 6-phosphate <=> 6-Phospho-D-galactose + beta D-glucose  (cytosol)
   Genes: DH40_RS04015

3. galactose-6-phosphate isomerase, EC 5.3.1.26
   6-Phospho-D-galactose <=> D-Tagatose 6-phosphate  (cytosol)

4. Galactitol-1-phosphate dehydrogenase, EC 1.1.1.251
   Galactitol 1-phosphate + Nicotinamide adenine dinucleotide <=> proton + Nicotinamide adenine dinucleotide - reduced + D-Tagatose 6-phosphate  (cytosol)
   Genes: DH40_RS07985

5. Galactokinase, EC 2.7.1.6
   ATP + D-Galactose => ADP + D-galactopyranose 1-phosphate + proton  (cytosol)

6. UDPglucose-Hexose-1-Phosphate Uridylyltransferase, EC 2.7.7.12
   D-galactopyranose 1-phosphate + UDPglucose <=> D-Glucose 1-phosphate + UDP-D-galactose(2-)  (cytosol)

7. UTP-Glucose-1-Phosphate Uridylyltransferase, EC 2.7.7.9
   D-Glucose 1-phosphate + proton + UTP <=> Diphosphate + UDPglucose  (cytosol)
   Genes: DH40_RS05635

8. UDPglucose 4-Epimerase, EC 5.1.3.2
   UDPglucose <=> UDP-D-galactose(2-)  (cytosol)
   Genes: DH40_RS07580 or DH40_RS07410

9. Tagatose-bisphosphate aldolase, EC 4.1.2.40
   D-Tagatose 1,6-biphosphate <=> Dihydroxyacetone phosphate + Glyceraldehyde 3-phosphate  (cytosol)
   Genes: DH40_RS04030

Subsystem: Galactose metabolism